AGORA2 Escherichia coli KTE154: Transport, periplasmatic (part 3 of 6)
Organism: Escherichia coli KTE154
1161 reactions.

378. cerivastatin-M23 diffusion extracellular to periplasm (CRVSM23tex)
   cerivastatin-M23 [extracellular space] <=> cerivastatin-M23 [periplasm]

379. cytosine diffusion extracellular to periplasm (CSNtex)
   cytosine [extracellular space] <=> cytosine [periplasm]

380. cytosine transport in via proton symport, periplasmatic (CSNt2pp)
   cytosine [periplasm] + H+ [periplasm] => cytosine [cytosol] + H+ [cytosol]

381. crotonobetaine diffusion extracellular to periplasm (CTBTtex)
   crotonobetaine [extracellular space] <=> crotonobetaine [periplasm]

382. Crotonobetaine transport, periplasmatic (CTBTtpp)
   crotonobetaine [cytosol] => crotonobetaine [periplasm]

383. Cu2+ diffusion extracellular to periplasm (CU2tex)
   Cu2+ [extracellular space] <=> Cu2+ [periplasm]

384. Copper transport via ABC system, periplasmatic (Cuabcpp)
   ATP [cytosol] + Cu2+ [periplasm] + H2O [cytosol] => ADP [cytosol] + Cu2+ [cytosol] + H+ [cytosol] + phosphate [cytosol]

385. Copper export via ATPase, periplasmatic (Cut1pp)
   ATP [cytosol] + Cu2+ [cytosol] + H2O [cytosol] => ADP [cytosol] + Cu2+ [periplasm] + H+ [cytosol] + phosphate [cytosol]

386. cerivastatin-M1-glucuronide diffusion extracellular to periplasm (CVM1GLUCtex)
   cerivastatin-M1-glucuronide [extracellular space] <=> cerivastatin-M1-glucuronide [periplasm]

387. Glucuronate transport in via proton symport cerivastatin-M1-glucuronide, periplasmatic (CVM1GLUCt2pp)
   cerivastatin-M1-glucuronide [periplasm] + H+ [periplasm] => cerivastatin-M1-glucuronide [cytosol] + H+ [cytosol]

388. cerivastatin-M23-glucuronide diffusion extracellular to periplasm (CVM23GLUCtex)
   cerivastatin-M23-glucuronide [extracellular space] <=> cerivastatin-M23-glucuronide [periplasm]

389. Glucuronate transport in via proton symport cerivastatin-M23-glucuronide, periplasmatic (CVM23GLUCt2pp)
   cerivastatin-M23-glucuronide [periplasm] + H+ [periplasm] => cerivastatin-M23-glucuronide [cytosol] + H+ [cytosol]

390. Cyanate diffusion extracellular to periplasm (CYNTtex)
   Cyanate [extracellular space] <=> Cyanate [periplasm]

391. Cyanate transport via proton symport, periplasmatic (CYNTt2pp)
   Cyanate [periplasm] + H+ [periplasm] => Cyanate [cytosol] + H+ [cytosol]

392. Cytidine diffusion extracellular to periplasm (CYTDtex)
   Cytidine [extracellular space] <=> Cytidine [periplasm]

393. cytidine transport in via proton symport, periplasmatic (CYTDt2pp)
   Cytidine [periplasm] + H+ [periplasm] => Cytidine [cytosol] + H+ [cytosol]

394. Cytidine Transport in via Sodium Symport, periplasmatic (CYTDt4pp)
   Cytidine [periplasm] + Sodium [periplasm] => Cytidine [cytosol] + Sodium [cytosol]

395. Clonazepam diffusion extracellular to periplasm (CZPtex)
   Clonazepam [extracellular space] <=> Clonazepam [periplasm]

396. Deaminated Amiodarone Glucuronide (M14) diffusion extracellular to periplasm (DAA_GLCtex)
   Deaminated Amiodarone Glucuronide (M14) [extracellular space] <=> Deaminated Amiodarone Glucuronide (M14) [periplasm]

397. Glucuronate transport in via proton symport Deaminated Amiodarone Glucuronide (M14), periplasmatic (DAA_GLCt2pp)
   Deaminated Amiodarone Glucuronide (M14) [periplasm] + H+ [periplasm] => Deaminated Amiodarone Glucuronide (M14) [cytosol] + H+ [cytosol]

398. beta-glucuronidase reaction product export Deaminated Amiodarone (M5), periplasmatic (DAAtepp)
   Deaminated Amiodarone (M5) [cytosol] => Deaminated Amiodarone (M5) [periplasm]

399. Deaminated Amiodarone (M5) diffusion extracellular to periplasm (DAAtex)
   Deaminated Amiodarone (M5) [extracellular space] <=> Deaminated Amiodarone (M5) [periplasm]

400. 2-deoxyadenosine diffusion extracellular to periplasm (DAD_2tex)
   2-deoxyadenosine [extracellular space] <=> 2-deoxyadenosine [periplasm]

401. deoxyadenosine transport in via proton symport reversible, periplasmatic (DADNt2rpp)
   2-deoxyadenosine [periplasm] + H+ [periplasm] <=> 2-deoxyadenosine [cytosol] + H+ [cytosol]

402. Diclofenac Acyl Glucuronide diffusion extracellular to periplasm (DCF_GLCtex)
   Diclofenac Acyl Glucuronide [extracellular space] <=> Diclofenac Acyl Glucuronide [periplasm]

403. Glucuronate transport in via proton symport Diclofenac Acyl Glucuronide, periplasmatic (DCF_GLCt2pp)
   Diclofenac Acyl Glucuronide [periplasm] + H+ [periplasm] => Diclofenac Acyl Glucuronide [cytosol] + H+ [cytosol]

404. beta-glucuronidase reaction product export Diclofenac, periplasmatic (DCFtepp)
   Diclofenac [cytosol] => Diclofenac [periplasm]

405. Diclofenac diffusion extracellular to periplasm (DCFtex)
   Diclofenac [extracellular space] <=> Diclofenac [periplasm]

406. deoxycholic acid diffusion extracellular to periplasm (DCHACtex)
   deoxycholic acid [extracellular space] <=> deoxycholic acid [periplasm]

407. Deoxycytidine diffusion extracellular to periplasm (DCYTtex)
   Deoxycytidine [extracellular space] <=> Deoxycytidine [periplasm]

408. deoxycytidine transport in via proton symport reversible, periplasmatic (DCYTt2rpp)
   Deoxycytidine [periplasm] + H+ [periplasm] <=> Deoxycytidine [cytosol] + H+ [cytosol]

409. Di-N-Desethylamiodarone Glucuronide Conjugate (DDEA_Glc)  diffusion extracellular to periplasm (DDEA_GLCtex)
   Di-N-Desethylamiodarone Glucuronide Conjugate (DDEA_Glc) [extracellular space] <=> Di-N-Desethylamiodarone Glucuronide Conjugate (DDEA_Glc) [periplasm]

410. Glucuronate transport in via proton symport Di-N-Desethylamiodarone Glucuronide Conjugate (DDEA_Glc), periplasmatic (DDEA_GLCt2pp)
   Di-N-Desethylamiodarone Glucuronide Conjugate (DDEA_Glc) [periplasm] + H+ [periplasm] => Di-N-Desethylamiodarone Glucuronide Conjugate (DDEA_Glc) [cytosol] + H+ [cytosol]

411. beta-glucuronidase reaction product export Di-N-Desethylamiodarone (DDEA), periplasmatic (DDEAtepp)
   Di-N-Desethylamiodarone (DDEA) [cytosol] => Di-N-Desethylamiodarone (DDEA) [periplasm]

412. Di-N-Desethylamiodarone (DDEA)  diffusion extracellular to periplasm (DDEAtex)
   Di-N-Desethylamiodarone (DDEA) [extracellular space] <=> Di-N-Desethylamiodarone (DDEA) [periplasm]

413. Desmethylastemozole Glucuronide diffusion extracellular to periplasm (DES_ASTZL_GLCtex)
   Desmethylastemozole Glucuronide [extracellular space] <=> Desmethylastemozole Glucuronide [periplasm]

414. Glucuronate transport in via proton symport Desmethylastemozole Glucuronide, periplasmatic (DES_ASTZL_GLCt2pp)
   Desmethylastemozole Glucuronide [periplasm] + H+ [periplasm] => Desmethylastemozole Glucuronide [cytosol] + H+ [cytosol]

415. beta-glucuronidase reaction product export Desmethylastemizole, periplasmatic (DES_ASTZLtepp)
   Desmethylastemizole [cytosol] => Desmethylastemizole [periplasm]

416. Desmethylastemizole diffusion extracellular to periplasm (DES_ASTZLtex)
   Desmethylastemizole [extracellular space] <=> Desmethylastemizole [periplasm]

417. Gemcitabine diffusion extracellular to periplasm (DFDCYTDtex)
   Gemcitabine [extracellular space] <=> Gemcitabine [periplasm]

418. Cytidine Deaminase (Gemcitabine), periplasmatic (DFDCYTDDepp)
   Gemcitabine + H2O + H+ => 2,2-Difluorodeoxyuridine + Ammonium  (periplasm)

419. 2,2-Difluorodeoxyuridine diffusion extracellular to periplasm (DFDURItex)
   2,2-Difluorodeoxyuridine [extracellular space] <=> 2,2-Difluorodeoxyuridine [periplasm]

420. glycochenodeoxycholate diffusion extracellular to periplasm (DGCHOLtex)
   glycochenodeoxycholate [extracellular space] <=> glycochenodeoxycholate [periplasm]

421. Deoxyguanosine diffusion extracellular to periplasm (DGSNtex)
   Deoxyguanosine [extracellular space] <=> Deoxyguanosine [periplasm]

422. deoxyguanosine transport in via proton symport, periplasmatic (DGSNt2pp)
   Deoxyguanosine [periplasm] + H+ [periplasm] => Deoxyguanosine [cytosol] + H+ [cytosol]

423. 2,3-dihydroxicinnamic acid diffusion extracellular to periplasm (DHCINNMtex)
   2,3-dihydroxicinnamic acid [extracellular space] <=> 2,3-dihydroxicinnamic acid [periplasm]

424. 2,3-dihydroxicinnamic acid transport in via proton symport reversible, periplasmatic (DHCINNMt2rpp)
   2,3-dihydroxicinnamic acid [periplasm] + H+ [periplasm] <=> 2,3-dihydroxicinnamic acid [cytosol] + H+ [cytosol]

425. 3-(2,3-Dihydroxyphenyl)propanoate diffusion extracellular to periplasm (DHPPPNtex)
   3-(2,3-Dihydroxyphenyl)propanoate [extracellular space] <=> 3-(2,3-Dihydroxyphenyl)propanoate [periplasm]

426. 3-(2,3-Dihydroxyphenyl)propanoate transport in via proton symport reversible, periplasmatic (DHPPPNt2rpp)
   3-(2,3-Dihydroxyphenyl)propanoate [periplasm] + H+ [periplasm] <=> 3-(2,3-Dihydroxyphenyl)propanoate [cytosol] + H+ [cytosol]

427. Digoxin 16-Glucuronide diffusion extracellular to periplasm (DIGOXIN_GLCtex)
   Digoxin 16-Glucuronide [extracellular space] <=> Digoxin 16-Glucuronide [periplasm]

428. Glucuronate transport in via proton symport Digoxin 16-Glucuronide, periplasmatic (DIGOXIN_GLCt2pp)
   Digoxin 16-Glucuronide [periplasm] + H+ [periplasm] => Digoxin 16-Glucuronide [cytosol] + H+ [cytosol]

429. beta-glucuronidase reaction product export Digoxin, periplasmatic (DIGOXINtepp)
   Digoxin [cytosol] => Digoxin [periplasm]

430. Digoxin diffusion extracellular to periplasm (DIGOXINtex)
   Digoxin [extracellular space] <=> Digoxin [periplasm]

431. Deoxyinosine diffusion extracellular to periplasm (DINtex)
   Deoxyinosine [extracellular space] <=> Deoxyinosine [periplasm]

432. deoxyinosine transport in via proton symport, periplasmatic (DINSt2pp)
   Deoxyinosine [periplasm] + H+ [periplasm] => Deoxyinosine [cytosol] + H+ [cytosol]

433. Deleobuvir Glucuronide diffusion extracellular to periplasm (DLB_GLCtex)
   Deleobuvir Glucuronide [extracellular space] <=> Deleobuvir Glucuronide [periplasm]

434. Glucuronate transport in via proton symport Deleobuvir Glucuronide, periplasmatic (DLB_GLCt2pp)
   Deleobuvir Glucuronide [periplasm] + H+ [periplasm] => Deleobuvir Glucuronide [cytosol] + H+ [cytosol]

435. beta-glucuronidase reaction product export Deleobuvir, periplasmatic (DLBtepp)
   Deleobuvir [cytosol] => Deleobuvir [periplasm]

436. Deleobuvir diffusion extracellular to periplasm (DLBtex)
   Deleobuvir [extracellular space] <=> Deleobuvir [periplasm]

437. Dimethylamine diffusion extracellular to periplasm (DMAtex)
   Dimethylamine [extracellular space] <=> Dimethylamine [periplasm]

438. Dimethylamine transport via proton symport, reversible, periplasmatic (DMAt2rpp)
   Dimethylamine [periplasm] + H+ [periplasm] <=> Dimethylamine [cytosol] + H+ [cytosol]

439. Dimethyl sulfoxide diffusion extracellular to periplasm (DMSOtex)
   Dimethyl sulfoxide [extracellular space] <=> Dimethyl sulfoxide [periplasm]

440. Dimethyl sulfide diffusion extracellular to periplasm (DMStex)
   Dimethyl sulfide [extracellular space] <=> Dimethyl sulfide [periplasm]

441. beta-glucuronidase reaction product export 5-O-Desmethyl Donepezil, periplasmatic (DNPZ_5DEStepp)
   5-O-Desmethyl Donepezil [cytosol] => 5-O-Desmethyl Donepezil [periplasm]

442. 5-O-Desmethyl Donepezil diffusion extracellular to periplasm (DNPZ_5DEStex)
   5-O-Desmethyl Donepezil [extracellular space] <=> 5-O-Desmethyl Donepezil [periplasm]

443. beta-glucuronidase reaction product export 6-O-Desmethyldonepezil, periplasmatic (DNPZ_6DEStepp)
   6-O-Desmethyldonepezil [cytosol] => 6-O-Desmethyldonepezil [periplasm]

444. 6-O-Desmethyldonepezil diffusion extracellular to periplasm (DNPZ_6DEStex)
   6-O-Desmethyldonepezil [extracellular space] <=> 6-O-Desmethyldonepezil [periplasm]

445. Donepezil Metabolite M11 diffusion extracellular to periplasm (DNPZ_M11tex)
   Donepezil Metabolite M11 [extracellular space] <=> Donepezil Metabolite M11 [periplasm]

446. Glucuronate transport in via proton symport Donepezil Metabolite M11, periplasmatic (DNPZ_M11t2pp)
   Donepezil Metabolite M11 [periplasm] + H+ [periplasm] => Donepezil Metabolite M11 [cytosol] + H+ [cytosol]

447. Donepezil Metabolite M12 diffusion extracellular to periplasm (DNPZ_M12tex)
   Donepezil Metabolite M12 [extracellular space] <=> Donepezil Metabolite M12 [periplasm]

448. Glucuronate transport in via proton symport Donepezil Metabolite M12, periplasmatic (DNPZ_M12t2pp)
   Donepezil Metabolite M12 [periplasm] + H+ [periplasm] => Donepezil Metabolite M12 [cytosol] + H+ [cytosol]

449. Donepezil Metabolite M13 diffusion extracellular to periplasm (DNPZ_M13tex)
   Donepezil Metabolite M13 [extracellular space] <=> Donepezil Metabolite M13 [periplasm]

450. Glucuronate transport in via proton symport Donepezil Metabolite M13, periplasmatic (DNPZ_M13t2pp)
   Donepezil Metabolite M13 [periplasm] + H+ [periplasm] => Donepezil Metabolite M13 [cytosol] + H+ [cytosol]

451. Donepezil Metabolite M14 diffusion extracellular to periplasm (DNPZ_M14tex)
   Donepezil Metabolite M14 [extracellular space] <=> Donepezil Metabolite M14 [periplasm]

452. Glucuronate transport in via proton symport Donepezil Metabolite M14, periplasmatic (DNPZ_M14t2pp)
   Donepezil Metabolite M14 [periplasm] + H+ [periplasm] => Donepezil Metabolite M14 [cytosol] + H+ [cytosol]

453. beta-glucuronidase reaction product export Donepezil Metabolite M9, periplasmatic (DNPZ_M9tepp)
   Donepezil Metabolite M9 [cytosol] => Donepezil Metabolite M9 [periplasm]

454. Donepezil Metabolite M9 diffusion extracellular to periplasm (DNPZ_M9tex)
   Donepezil Metabolite M9 [extracellular space] <=> Donepezil Metabolite M9 [periplasm]

455. Etravarine Dihydroxylated Glucuronide diffusion extracellular to periplasm (DOH_ETR_GLCtex)
   Etravarine Dihydroxylated Glucuronide [extracellular space] <=> Etravarine Dihydroxylated Glucuronide [periplasm]

456. Glucuronate transport in via proton symport Etravarine Dihydroxylated Glucuronide, periplasmatic (DOH_ETR_GLCt2pp)
   Etravarine Dihydroxylated Glucuronide [periplasm] + H+ [periplasm] => Etravarine Dihydroxylated Glucuronide [cytosol] + H+ [cytosol]

457. beta-glucuronidase reaction product export Etravarine Dihydroxylated (M4  M5  M6), periplasmatic (DOH_ETRtepp)
   Etravarine Dihydroxylated (M4, M5, M6) [cytosol] => Etravarine Dihydroxylated (M4, M5, M6) [periplasm]

458. Etravarine Dihydroxylated (M4, M5, M6) diffusion extracellular to periplasm (DOH_ETRtex)
   Etravarine Dihydroxylated (M4, M5, M6) [extracellular space] <=> Etravarine Dihydroxylated (M4, M5, M6) [periplasm]

459. Dihydroxyvoriconazole Glucuronide diffusion extracellular to periplasm (DOH_VCZ_GLCtex)
   Dihydroxyvoriconazole Glucuronide [extracellular space] <=> Dihydroxyvoriconazole Glucuronide [periplasm]

460. Glucuronate transport in via proton symport Dihydroxyvoriconazole Glucuronide, periplasmatic (DOH_VCZ_GLCt2pp)
   Dihydroxyvoriconazole Glucuronide [periplasm] + H+ [periplasm] => Dihydroxyvoriconazole Glucuronide [cytosol] + H+ [cytosol]

461. beta-glucuronidase reaction product export Dihydroxyvoriconazole, periplasmatic (DOH_VCZtepp)
   Dihydroxyvoriconazole [cytosol] => Dihydroxyvoriconazole [periplasm]

462. Dihydroxyvoriconazole diffusion extracellular to periplasm (DOH_VCZtex)
   Dihydroxyvoriconazole [extracellular space] <=> Dihydroxyvoriconazole [periplasm]

463. 2-deoxy-D-ribose diffusion extracellular to periplasm (DRIBtex)
   2-deoxy-D-ribose [extracellular space] <=> 2-deoxy-D-ribose [periplasm]

464. Deoxyribose transport via ABC system, periplasmatic (DRIBabcpp)
   ATP [cytosol] + 2-deoxy-D-ribose [periplasm] + H2O [cytosol] => ADP [cytosol] + 2-deoxy-D-ribose [cytosol] + H+ [cytosol] + phosphate [cytosol]

465. Deoxyuridine diffusion extracellular to periplasm (DURItex)
   Deoxyuridine [extracellular space] <=> Deoxyuridine [periplasm]

466. deoxyuridine transport in via proton symport, periplasmatic (DURIt2pp)
   Deoxyuridine [periplasm] + H+ [periplasm] => Deoxyuridine [cytosol] + H+ [cytosol]

467. Dextrorphan O-Glucuronide diffusion extracellular to periplasm (DXO_GLCtex)
   Dextrorphan O-Glucuronide [extracellular space] <=> Dextrorphan O-Glucuronide [periplasm]

468. Glucuronate transport in via proton symport Dextrorphan O-Glucuronide, periplasmatic (DXO_GLCt2pp)
   Dextrorphan O-Glucuronide [periplasm] + H+ [periplasm] => Dextrorphan O-Glucuronide [cytosol] + H+ [cytosol]

469. beta-glucuronidase reaction product export Dextrorphan, periplasmatic (DXOtepp)
   Dextrorphan [cytosol] => Dextrorphan [periplasm]

470. Dextrorphan diffusion extracellular to periplasm (DXOtex)
   Dextrorphan [extracellular space] <=> Dextrorphan [periplasm]

471. Efavirenz Glucuronide diffusion extracellular to periplasm (EFV_GLCtex)
   Efavirenz Glucuronide [extracellular space] <=> Efavirenz Glucuronide [periplasm]

472. Glucuronate transport in via proton symport Efavirenz Glucuronide, periplasmatic (EFV_GLCt2pp)
   Efavirenz Glucuronide [periplasm] + H+ [periplasm] => Efavirenz Glucuronide [cytosol] + H+ [cytosol]

473. beta-glucuronidase reaction product export Efavirenz, periplasmatic (EFVtepp)
   Efavirenz [cytosol] => Efavirenz [periplasm]

474. Efavirenz diffusion extracellular to periplasm (EFVtex)
   Efavirenz [extracellular space] <=> Efavirenz [periplasm]

475. Eltrombopag Glucuronide (M2) diffusion extracellular to periplasm (ELTR_GLCtex)
   Eltrombopag Glucuronide (M2) [extracellular space] <=> Eltrombopag Glucuronide (M2) [periplasm]

476. Glucuronate transport in via proton symport Eltrombopag Glucuronide (M2), periplasmatic (ELTR_GLCt2pp)
   Eltrombopag Glucuronide (M2) [periplasm] + H+ [periplasm] => Eltrombopag Glucuronide (M2) [cytosol] + H+ [cytosol]

477. Eltrombopag M3 (Glucuronide Conjugate) diffusion extracellular to periplasm (ELTR_M3tex)
   Eltrombopag M3 (Glucuronide Conjugate) [extracellular space] <=> Eltrombopag M3 (Glucuronide Conjugate) [periplasm]

478. Glucuronate transport in via proton symport Eltrombopag M3 (Glucuronide Conjugate), periplasmatic (ELTR_M3t2pp)
   Eltrombopag M3 (Glucuronide Conjugate) [periplasm] + H+ [periplasm] => Eltrombopag M3 (Glucuronide Conjugate) [cytosol] + H+ [cytosol]

479. Eltrombopag M4 (Glucuronide Conjugate) diffusion extracellular to periplasm (ELTR_M4tex)
   Eltrombopag M4 (Glucuronide Conjugate) [extracellular space] <=> Eltrombopag M4 (Glucuronide Conjugate) [periplasm]

480. Glucuronate transport in via proton symport Eltrombopag M4 (Glucuronide Conjugate), periplasmatic (ELTR_M4t2pp)
   Eltrombopag M4 (Glucuronide Conjugate) [periplasm] + H+ [periplasm] => Eltrombopag M4 (Glucuronide Conjugate) [cytosol] + H+ [cytosol]

481. beta-glucuronidase reaction product export Eltrombopag, periplasmatic (ELTRtepp)
   Eltrombopag [cytosol] => Eltrombopag [periplasm]

482. Eltrombopag diffusion extracellular to periplasm (ELTRtex)
   Eltrombopag [extracellular space] <=> Eltrombopag [periplasm]

483. 17beta-estradiol 3-glucosiduronic acid diffusion extracellular to periplasm (ESTRADIOLGLCtex)
   17beta-estradiol 3-glucosiduronic acid [extracellular space] <=> 17beta-estradiol 3-glucosiduronic acid [periplasm]

484. Glucuronate transport in via proton symport estradiol-17-glucuronide, periplasmatic (ESTRADIOLGLCt2ipp)
   17beta-estradiol 3-glucosiduronic acid [periplasm] + H+ [periplasm] => 17beta-estradiol 3-glucosiduronic acid [cytosol] + H+ [cytosol]

485. beta-glucuronidase reaction product export estradiol, periplasmatic (ESTRADIOLtepp)
   Estradiol c [cytosol] => Estradiol c [periplasm]

486. estradiol diffusion extracellular to periplasm (ESTRADIOLtex)
   Estradiol c [extracellular space] <=> Estradiol c [periplasm]

487. 16-Glucuronide-estriol diffusion extracellular to periplasm (ESTRIOLGLCtex)
   16-Glucuronide-estriol [extracellular space] <=> 16-Glucuronide-estriol [periplasm]

488. Glucuronate transport in via proton symport estriol-16-glucuronide, periplasmatic (ESTRIOLGLCt2pp)
   16-Glucuronide-estriol [periplasm] + H+ [periplasm] => 16-Glucuronide-estriol [cytosol] + H+ [cytosol]

489. beta-glucuronidase reaction product export estriol, periplasmatic (ESTRIOLtepp)
   Estriol c [cytosol] => Estriol c [periplasm]

490. estriol diffusion extracellular to periplasm (ESTRIOLtex)
   Estriol c [extracellular space] <=> Estriol c [periplasm]

491. estrone 3-glucosiduronic acid diffusion extracellular to periplasm (ESTRONEGLCtex)
   estrone 3-glucosiduronic acid [extracellular space] <=> estrone 3-glucosiduronic acid [periplasm]

492. Glucuronate transport in via proton symport Estrone-3-glucuronide, periplasmatic (ESTRONEGLCt2pp)
   estrone 3-glucosiduronic acid [periplasm] + H+ [periplasm] => estrone 3-glucosiduronic acid [cytosol] + H+ [cytosol]

493. estrone diffusion extracellular to periplasm (ESTRONEtex)
   Estrone cytosol [extracellular space] <=> Estrone cytosol [periplasm]

494. beta-glucuronidase reaction product export estrone, periplasmatic (ESTRONEtpp)
   Estrone cytosol [cytosol] => Estrone cytosol [periplasm]

495. etha[c] diffusion extracellular to periplasm (ETHAtex)
   Ethanolamine [extracellular space] <=> Ethanolamine [periplasm]

496. Ethanolamine transport in via proton symport, periplasmatic (ETHAt2pp)
   Ethanolamine [periplasm] + H+ [periplasm] => Ethanolamine [cytosol] + H+ [cytosol]

497. ethanesulfonate diffusion extracellular to periplasm (ETHSO3tex)
   ethanesulfonate [extracellular space] <=> ethanesulfonate [periplasm]

498. ethanesulfonate transport via ABC system, periplasmatic (ETHSO3abcpp)
   ATP [cytosol] + ethanesulfonate [periplasm] + H2O [cytosol] => ADP [cytosol] + ethanesulfonate [cytosol] + H+ [cytosol] + phosphate [cytosol]

499. ethanol diffusion extracellular to periplasm (ETOHtex)
   Ethanol [extracellular space] <=> Ethanol [periplasm]

500. ethanol reversible transport via proton symport, periplasmatic (ETOHt2rpp)
   Ethanol [periplasm] + H+ [periplasm] <=> Ethanol [cytosol] + H+ [cytosol]

501. Ezetimibe Glucuronide diffusion extracellular to periplasm (EZTMB_GLCtex)
   Ezetimibe Glucuronide [extracellular space] <=> Ezetimibe Glucuronide [periplasm]

502. Glucuronate transport in via proton symport Ezetimibe Glucuronide, periplasmatic (EZTMB_GLCt2pp)
   Ezetimibe Glucuronide [periplasm] + H+ [periplasm] => Ezetimibe Glucuronide [cytosol] + H+ [cytosol]

503. beta-glucuronidase reaction product export Ezetimibe, periplasmatic (EZTMBtepp)
   Ezetimibe [cytosol] => Ezetimibe [periplasm]

504. Ezetimibe diffusion extracellular to periplasm (EZTMBtex)
   Ezetimibe [extracellular space] <=> Ezetimibe [periplasm]

505. formaldehyde diffusion extracellular to periplasm (FALDtex)
   formaldehyde [extracellular space] <=> formaldehyde [periplasm]

506. Free Diffusion, periplasmatic (r1421pp)
   formaldehyde [periplasm] <=> formaldehyde [cytosol]

507. 5-Fluorocytosine diffusion extracellular to periplasm (FCSNtex)
   5-Fluorocytosine [extracellular space] <=> 5-Fluorocytosine [periplasm]

508. 5-fluorocytosine transport via Faciliated Diffusion, periplasmatic (FCSNtpp)
   5-Fluorocytosine [periplasm] <=> 5-Fluorocytosine [cytosol]

509. Fe2+ diffusion extracellular to periplasm (FE2tex)
   Fe2+ [extracellular space] <=> Fe2+ [periplasm]

510. iron (II) transport via ABC system, periplasmatic (FE2abcpp)
   ATP [cytosol] + Fe2+ [periplasm] + H2O [cytosol] => ADP [cytosol] + Fe2+ [cytosol] + H+ [cytosol] + phosphate [cytosol]

511. Fe3+ diffusion extracellular to periplasm (FE3tex)
   Fe3+ [extracellular space] <=> Fe3+ [periplasm]

512. iron (III) transport via ABC system, periplasmatic (FE3abcpp), EC 3.6.3.30
   ATP [cytosol] + Fe3+ [periplasm] + H2O [cytosol] => ADP [cytosol] + Fe3+ [cytosol] + H+ [cytosol] + phosphate [cytosol]

513. iron III transport, periplasmatic (FE3t4pp)
   Fe3+ [periplasm] => Fe3+ [cytosol]

514. Ferrichrome diffusion extracellular to periplasm (FECRMtex)
   Ferrichrome [extracellular space] <=> Ferrichrome [periplasm]

515. Ferrichrome transport via ABC module, periplasmatic (FECRMabcpp), EC 3.6.3.34
   ATP [cytosol] + Ferrichrome [periplasm] + H2O [cytosol] => ADP [cytosol] + Ferrichrome [cytosol] + H+ [cytosol] + phosphate [cytosol]

516. Folate secretion, periplasmatic (FOLtepp)
   Folate [cytosol] => Folate [periplasm]

517. Folate diffusion extracellular to periplasm (FOLtex)
   Folate [extracellular space] <=> Folate [periplasm]

518. Formate diffusion extracellular to periplasm (FORtex)
   Formate [extracellular space] <=> Formate [periplasm]

519. formate transport in via proton symport, periplasmatic (FORt2rpp)
   Formate [periplasm] + H+ [periplasm] <=> Formate [cytosol] + H+ [cytosol]

520. D-Fructuronate diffusion extracellular to periplasm (FRUURtex)
   D-Fructuronate [extracellular space] <=> D-Fructuronate [periplasm]

521. D-fructuronate transport via proton symport, reversible, periplasmatic (FRUURt2rpp)
   D-Fructuronate [periplasm] + H+ [periplasm] <=> D-Fructuronate [cytosol] + H+ [cytosol]

522. D-Fructose diffusion extracellular to periplasm (FRUtex)
   D-Fructose [extracellular space] <=> D-Fructose [periplasm]

523. D-fructose transport via PEP:Pyr PTS, periplasmatic (FRUptspp)
   D-Fructose [periplasm] + Phosphoenolpyruvate [cytosol] => D-Fructose 1-phosphate [cytosol] + Pyruvate [cytosol]

524. L-Fucose 1-phosphate diffusion extracellular to periplasm (FUC1P_Ltex)
   L-Fucose 1-phosphate [extracellular space] <=> L-Fucose 1-phosphate [periplasm]

525. Fucose 1-phosphate transport via phosphate antiport, periplasmatic (F1PPtpp)
   L-Fucose 1-phosphate [periplasm] + 2 phosphate [cytosol] <=> L-Fucose 1-phosphate [cytosol] + 2 phosphate [periplasm]

526. Fumarate diffusion extracellular to periplasm (FUMtex)
   Fumarate [extracellular space] <=> Fumarate [periplasm]

527. Fumarate transport via proton symport (2 H), periplasmatic (FUMt2_2pp)
   Fumarate [periplasm] + 2 H+ [periplasm] => Fumarate [cytosol] + 2 H+ [cytosol]

528. Fumarate transport via diffusion, periplasmatic (FUMtpp)
   Fumarate [cytosol] <=> Fumarate [periplasm]

529. fumarate irreversible transport via symport, periplasmatic (FUMt2pp)
   Fumarate [periplasm] + H+ [periplasm] => Fumarate [cytosol] + H+ [cytosol]

530. fluvstatin-glucuronide diffusion extracellular to periplasm (FVSGLUCtex)
   fluvstatin-glucuronide [extracellular space] <=> fluvstatin-glucuronide [periplasm]

531. Glucuronate transport in via proton symport fluvstatin-glucuronide, periplasmatic (FVSGLUCt2pp)
   fluvstatin-glucuronide [periplasm] + H+ [periplasm] => fluvstatin-glucuronide [cytosol] + H+ [cytosol]

532. des-isopropyl-dihydro-fluvastatin-tetranor-glucuronide diffusion extracellular to periplasm (FVSTETGLUtex)
   des-isopropyl-dihydro-fluvastatin-tetranor-glucuronide [extracellular space] <=> des-isopropyl-dihydro-fluvastatin-tetranor-glucuronide [periplasm]

533. Glucuronate transport in via proton symport des-isopropyl-dihydro-fluvastatin-tetranor-glucuronide, periplasmatic (FVSTETGLUt2pp)
   des-isopropyl-dihydro-fluvastatin-tetranor-glucuronide [periplasm] + H+ [periplasm] => des-isopropyl-dihydro-fluvastatin-tetranor-glucuronide [cytosol] + H+ [cytosol]

534. beta-glucuronidase reaction product export des-isopropyl-dihydro-fluvastatin-tetranor, periplasmatic (FVSTETtepp)
   des-isopropyl-dihydro-fluvastatin-tetranor [cytosol] => des-isopropyl-dihydro-fluvastatin-tetranor [periplasm]

535. des-isopropyl-dihydro-fluvastatin-tetranor diffusion extracellular to periplasm (FVSTETtex)
   des-isopropyl-dihydro-fluvastatin-tetranor [extracellular space] <=> des-isopropyl-dihydro-fluvastatin-tetranor [periplasm]

536. beta-glucuronidase reaction product export fluvastatin, periplasmatic (FVStepp)
   fluvastatin [cytosol] => fluvastatin [periplasm]

537. fluvastatin diffusion extracellular to periplasm (FVStex)
   fluvastatin [extracellular space] <=> fluvastatin [periplasm]

538. D-Glucose 6-phosphate diffusion extracellular to periplasm (G6Ptex)
   D-Glucose 6-phosphate [extracellular space] <=> D-Glucose 6-phosphate [periplasm]

539. Glucose-6-phosphate transport via phosphate antiport, periplasmatic (G6Pt6_2pp)
   D-Glucose 6-phosphate [periplasm] + 2 phosphate [cytosol] => D-Glucose 6-phosphate [cytosol] + 2 phosphate [periplasm]

540. D-Galactonate diffusion extracellular to periplasm (GALCTN_Dtex)
   D-Galactonate [extracellular space] <=> D-Galactonate [periplasm]

541. D-galactonate transport via proton symport, reversible, periplasmatic (GALCTNt2rpp)
   D-Galactonate [periplasm] + H+ [periplasm] <=> D-Galactonate [cytosol] + H+ [cytosol]

542. D-Galactarate diffusion extracellular to periplasm (GALCT_Dtex)
   D-Galactarate [extracellular space] <=> D-Galactarate [periplasm]

543. galactarate transport in via proton symport, periplasmatic (GALACtpp)
   D-Galactarate [periplasm] + H+ [periplasm] <=> D-Galactarate [cytosol] + H+ [cytosol]

544. galactitol diffusion extracellular to periplasm (GALTtex)
   galactitol [extracellular space] <=> galactitol [periplasm]

545. Galactitol transport via PEP:Pyr PTS, periplasmatic (GALTptspp)
   galactitol [periplasm] + Phosphoenolpyruvate [cytosol] => Galactitol 1-phosphate [cytosol] + Pyruvate [cytosol]

546. galacturonate transport in via proton symport, periplasmatic (GALURt2rpp)
   D-Galacturonate [cytosol] + H+ [cytosol] <=> D-Galacturonate [periplasm] + H+ [periplasm]

547. D-Galacturonate diffusion extracellular to periplasm (GALURtex)
   D-Galacturonate [extracellular space] <=> D-Galacturonate [periplasm]

548. D-Galactose diffusion extracellular to periplasm (GALtex)
   D-Galactose [extracellular space] <=> D-Galactose [periplasm]

549. D-galactose transport via ABC system, periplasmatic (GALabcpp), EC 3.6.3.17
   ATP [cytosol] + D-Galactose [periplasm] + H2O [cytosol] => ADP [cytosol] + D-Galactose [cytosol] + H+ [cytosol] + phosphate [cytosol]

550. Galactose Transport (Uniport), periplasmatic (GALt1rpp)
   D-Galactose [periplasm] <=> D-Galactose [cytosol]

551. D-Galactose Transport via Proton Symport, periplasmatic (GALt2_2ipp)
   D-Galactose [periplasm] + 2 H+ [periplasm] => D-Galactose [cytosol] + 2 H+ [cytosol]

552. D-Glucosamine diffusion extracellular to periplasm (GAMtex)
   D-Glucosamine [extracellular space] <=> D-Glucosamine [periplasm]

553. D-glucosamine transport via PEP:Pyr PTS, periplasmatic (GAMptspp)
   D-Glucosamine [periplasm] + Phosphoenolpyruvate [cytosol] => D-Glucosamine 6-phosphate [cytosol] + Pyruvate [cytosol]

554. gamma-butyrobetaine transport, periplasmatic (GBBTNtpp)
   gamma-butyrobetaine [cytosol] => gamma-butyrobetaine [periplasm]

555. Glycocholate diffusion extracellular to periplasm (GCHOLAtex)
   glycocholate [extracellular space] <=> glycocholate [periplasm]

556. glucuronide-conjugate of 3-methoxy-acetaminophen diffusion extracellular to periplasm (GLC3MEACPtex)
   glucuronide-conjugate of 3-methoxy-acetaminophen [extracellular space] <=> glucuronide-conjugate of 3-methoxy-acetaminophen [periplasm]

557. Glucuronate transport in via proton symport glucuronide-conjugate of 3-methoxy-acetaminophen, periplasmatic (GLC3MEACPt2pp)
   glucuronide-conjugate of 3-methoxy-acetaminophen [periplasm] + H+ [periplasm] => glucuronide-conjugate of 3-methoxy-acetaminophen [cytosol] + H+ [cytosol]

558. D-gluconate diffusion extracellular to periplasm (GLCNtex)
   D-gluconate [extracellular space] <=> D-gluconate [periplasm]

559. D-gluconate transport via proton symport, reversible, periplasmatic (GLCNt2rpp)
   D-gluconate [periplasm] + H+ [periplasm] <=> D-gluconate [cytosol] + H+ [cytosol]

560. D-glucarate(2-) diffusion extracellular to periplasm (GLCRtex)
   D-glucarate(2-) [extracellular space] <=> D-glucarate(2-) [periplasm]

561. glucarate transport in via proton symport, periplasmatic (GLCRt2pp)
   D-glucarate(2-) [periplasm] + H+ [periplasm] <=> D-glucarate(2-) [cytosol] + H+ [cytosol]

562. D-glucuronate diffusion extracellular to periplasm (GLCURtex)
   D-glucuronate [extracellular space] <=> D-glucuronate [periplasm]

563. glucuronate transport in via proton symport, periplasmatic (GLCURt2rpp)
   D-glucuronate [periplasm] + H+ [periplasm] <=> D-glucuronate [cytosol] + H+ [cytosol]

564. D-glucose diffusion extracellular to periplasm (GLC_Dtex)
   D-glucose [extracellular space] <=> D-glucose [periplasm]

565. D-glucose transport via ABC system, periplasmatic (GLCabcpp), EC 3.6.3.17
   ATP [cytosol] + D-glucose [periplasm] + H2O [cytosol] => ADP [cytosol] + D-glucose [cytosol] + H+ [cytosol] + phosphate [cytosol]

566. D-glucose transport via PEP:Pyr PTS, periplasmatic (GLCptspp)
   D-glucose [periplasm] + Phosphoenolpyruvate [cytosol] => D-Glucose 6-phosphate [cytosol] + Pyruvate [cytosol]

567. L-glutamine diffusion extracellular to periplasm (GLN_Ltex)
   L-glutamine [extracellular space] <=> L-glutamine [periplasm]

568. L-glutamine transport via ABC system, periplasmatic (GLNabcpp), EC 3.6.3.21
   ATP [cytosol] + L-glutamine [periplasm] + H2O [cytosol] => ADP [cytosol] + L-glutamine [cytosol] + H+ [cytosol] + phosphate [cytosol]

569. L-glutamine reversible transport via proton symport, periplasmatic (GLNt2rpp)
   L-glutamine [periplasm] + H+ [periplasm] <=> L-glutamine [cytosol] + H+ [cytosol]

570. Galantamine Glucuronide diffusion extracellular to periplasm (GLTMN_GLCtex)
   Galantamine Glucuronide [extracellular space] <=> Galantamine Glucuronide [periplasm]

571. Glucuronate transport in via proton symport Galantamine Glucuronide, periplasmatic (GLTMN_GLCt2pp)
   Galantamine Glucuronide [periplasm] + H+ [periplasm] => Galantamine Glucuronide [cytosol] + H+ [cytosol]

572. beta-glucuronidase reaction product export Galantamine, periplasmatic (GLTMNtepp)
   Galantamine [cytosol] => Galantamine [periplasm]

573. Galantamine diffusion extracellular to periplasm (GLTMNtex)
   Galantamine [extracellular space] <=> Galantamine [periplasm]

574. L-glutamate diffusion extracellular to periplasm (GLU_Ltex)
   L-glutamate [extracellular space] <=> L-glutamate [periplasm]

575. L-glutamate transport via ABC system, periplasmatic (GLUabcpp), EC 3.6.3.21
   ATP [cytosol] + L-glutamate [periplasm] + H2O [cytosol] => ADP [cytosol] + L-glutamate [cytosol] + H+ [cytosol] + phosphate [cytosol]

576. L-glutamate transport in via proton symport, periplasmatic (GLUt2pp)
   L-glutamate [periplasm] + H+ [periplasm] => L-glutamate [cytosol] + H+ [cytosol]

577. Major Facilitator (Mfs) Tcdb:2.A.18.6.3, periplasmatic (r1144pp)
   L-glutamate [periplasm] + Sodium [periplasm] => L-glutamate [cytosol] + Sodium [cytosol]

578. Glycyl-L-asparagine diffusion extracellular to periplasm (GLYASNtex)
   Glycyl-L-asparagine [extracellular space] <=> Glycyl-L-asparagine [periplasm]